Cardiolipin Biosynthesis CL(a-13:0/i-14:0/18:2(9Z,11Z)/i-18:0) (SMP0045910, PW046816)

Organism: Homo sapiens
Category: Disease

Description
Cardiolipin (CL) is an important component of the inner mitochondrial membrane where it constitutes about 20% of the total lipid composition. It is essential for the optimal function of numerous enzymes that are involved in mitochondrial energy metabolism. (Wikipedia) Cardiolipin biosynthesis occurs mainly in the mitochondria, but there also exists an alternative synthesis route for CDP-diacylglycerol that takes place in the endoplasmic reticulum. This second route may supplement this pathway. All membrane-localized enzymes are coloured dark green in the image. First, dihydroxyacetone phosphate (or glycerone phosphate) from glycolysis is used by the cytosolic enzyme glycerol-3-phosphate dehydrogenase [NAD(+)] to synthesize sn-glycerol 3-phosphate. Second, the mitochondrial outer membrane enzyme glycerol-3-phosphate acyltransferase esterifies an acyl-group to the sn-1 position of sn-glycerol 3-phosphate to form 1-acyl-sn-glycerol 3-phosphate (lysophosphatidic acid or LPA). Third, the enzyme 1-acyl-sn-glycerol-3-phosphate acyltransferase converts LPA into phosphatidic acid (PA or 1,2-diacyl-sn-glycerol 3-phosphate) by esterifying an acyl-group to the sn-2 position of the glycerol backbone. PA is then transferred to the inner mitochondrial membrane to continue cardiolipin synthesis. Fourth, magnesium-dependent phosphatidate cytidylyltransferase catalyzes the conversion of PA into CDP-diacylglycerol. Fifth, CDP-diacylglycerol--glycerol-3-phosphate 3-phosphatidyltransferase synthesizes phosphatidylglycerophosphate (PGP). Sixth, phosphatidylglycerophosphatase and protein-tyrosine phosphatase dephosphorylates PGP to form phosphatidylglycerol (PG). Last, cardiolipin synthase catalyzes the synthesis of cardiolipin by transferring a phosphatidyl group from a second CDP-diacylglycerol to PG. It requires a divalent metal cation cofactor. Newly synthesized cardiolipins undergo remodeling, a process carried out by the enzyme tafazzin. A mutated tafazzin gene disrupts this post-synthetic remodeling and causes Barth syndrome (BTHS), an X-linked human disease (PMID: 16973164). BTHS patients seem to lack acyl specificity and consequently, many potential cardiolipin species can exist (PMID: 16226238).

Reactions and transport
1. NADH + Dihydroxyacetone phosphate + Hydrogen Ion => NAD + Glycerol 3-phosphate; catalyst: Glycerol-3-phosphate dehydrogenase [NAD(+)], cytoplasmic (GPD1)
2. Anteisotridecanoyl-CoA + Glycerol 3-phosphate => Coenzyme A + LPA(a-13:0/0:0); catalyst: Glycerol-3-phosphate acyltransferase 1, mitochondrial (GPAM)
3. LPA(a-13:0/0:0) + Isotetradecanoyl-CoA => Coenzyme A + PA(a-13:0/i-14:0); catalyst: 1-acyl-sn-glycerol-3-phosphate acyltransferase epsilon (AGPAT5)
4. Cytidine triphosphate + PA(a-13:0/i-14:0) => CDP-DG(a-13:0/i-14:0) + Pyrophosphate; catalyst: Phosphatidate cytidylyltransferase 2 (CDS2); EC 2.7.7.41
5. CDP-DG(a-13:0/i-14:0) + Glycerol 3-phosphate => Cytidine monophosphate + PGP(a-13:0/i-14:0); catalyst: CDP-diacylglycerol--glycerol-3-phosphate 3-phosphatidyltransferase, mitochondrial (PGS1); EC 2.7.8.5
6. Water + PGP(a-13:0/i-14:0) => PG(a-13:0/i-14:0) + Phosphate; catalyst: Phosphatidylglycerophosphatase and protein-tyrosine phosphatase 1 (PTPMT1)
7. PG(a-13:0/i-14:0) + CDP-DG(18:2(9Z,11Z)/i-18:0) => Cytidine monophosphate + CL(a-13:0/i-14:0/18:2(9Z,11Z)/i-18:0); catalyst: Cardiolipin synthase (CRLS1)

Linked pathways
Glycolysis via Dihydroxyacetone phosphate

Proteins
Phosphatidate cytidylyltransferase 2 (CDS2, O95674); Cardiolipin synthase (CRLS1, Q9UJA2); CDP-diacylglycerol--glycerol-3-phosphate 3-phosphatidyltransferase, mitochondrial (PGS1, Q32NB8); Glycerol-3-phosphate acyltransferase 1, mitochondrial (GPAM, Q9HCL2); Glycerol-3-phosphate dehydrogenase [NAD(+)], cytoplasmic (GPD1, P21695); Phosphatidylglycerophosphatase and protein-tyrosine phosphatase 1 (PTPMT1, Q8WUK0); 1-acyl-sn-glycerol-3-phosphate acyltransferase epsilon (AGPAT5, Q9NUQ2)

Metabolites
Anteisotridecanoyl-CoA; CDP-DG(18:2(9Z,11Z)/i-18:0); CDP-DG(a-13:0/i-14:0); CL(a-13:0/i-14:0/18:2(9Z,11Z)/i-18:0); Coenzyme A; Cytidine monophosphate; Cytidine triphosphate; Dihydroxyacetone phosphate; Glycerol 3-phosphate; Hydrogen Ion; Isotetradecanoyl-CoA; LPA(a-13:0/0:0); NAD; NADH; PA(a-13:0/i-14:0); PG(a-13:0/i-14:0); PGP(a-13:0/i-14:0); Phosphate; Pyrophosphate; Water

References
PMID 16678169, PMID 21173190, PMID 22409430, PMID 18238778, PMID 16460752, PMID 24549054, PMID 7772607, PMID 14702039, PMID 17974005